Path2Models BMID000000141096: Butanoate metabolism
Organism: Acinetobacter baumannii (strain AB0057)
28 reactions and 62 genes.
The model assigns no subsystems; reactions are grouped by the KEGG pathway of their KEGG reaction, so a group may be only a fragment of its pathway. Arrows are two-way because the pipeline did not curate directions.

reaction | equation | compartment | EC | gene rule | PMID
R04254 | CoA + poly(3-hydroxybutyrate) <-> (R)-3-hydroxybutanoyl-CoA(4-) | intracellular | 2.3.1.- | AB57_2581 | -
(S)-3-Hydroxybutanoyl-CoA 3-epimerase | (R)-3-hydroxybutanoyl-CoA(4-) <-> (S)-3-hydroxybutanoyl-CoA(4-) | intracellular | 5.1.2.3 | AB57_0387 or AB57_3357 | -
(S)-3-Hydroxybutanoyl-CoA:NAD+ oxidoreductase | H(+) + NADH(2-) + acetoacetyl-CoA(4-) <-> (S)-3-hydroxybutanoyl-CoA(4-) + NAD(+) | intracellular | 1.1.1.157, 1.1.1.211, 1.1.1.35 | AB57_0387 or AB57_3357 or AB57_1526 or AB57_1583 | -
(S)-3-Hydroxybutanoyl-CoA hydro-lyase | H2O + crotonoyl-CoA(4-) <-> (S)-3-hydroxybutanoyl-CoA(4-) | intracellular | 4.2.1.-, 4.2.1.116, 4.2.1.17, 4.2.1.55 | AB57_0148 or AB57_0387 or AB57_1524 or AB57_3357 or MetaCyc_GHQY_153_MONOMER or MetaCyc_GHQY_688_MONOMER or MetaCyc_GHQY_1035_MONOMER or MetaCyc_GHQY_1527_MONOMER or MetaCyc_GHQY_1815_MONOMER or MetaCyc_GHQY_2975_MONOMER or MetaCyc_GHQY_3443_MONOMER | -
(S)-3-Hydroxybutanoyl-CoA:NADP+ oxidoreductase | H(+) + acetoacetyl-CoA(4-) + NADPH <-> (S)-3-hydroxybutanoyl-CoA(4-) + NADP(+) | intracellular | 1.1.1.157, 1.1.1.35 | AB57_1526 or AB57_1583 or AB57_0387 or AB57_3357 | -
Succinate-semialdehyde:NADP+ oxidoreductase | 2 H(+) + succinate(2-) + NADPH <-> 4-oxobutanoate + H2O + NADP(+) | intracellular | 1.2.1.16, 1.2.1.79 | AB57_0901 or AB57_1561 or AB57_3727 or MetaCyc_GHQY_919_MONOMER or MetaCyc_GHQY_1570_MONOMER or MetaCyc_GHQY_3719_MONOMER | -
R03545 | H(+) + butanal + NADPH <-> butan-1-ol + NADP(+) | intracellular | 1.1.1.- | - | -
R03544 | H(+) + NADH(2-) + butanal <-> butan-1-ol + NAD(+) | intracellular | 1.1.1.- | - | -
(R)-3-Hydroxybutanoate:NAD+ oxidoreductase | (R)-3-hydroxybutanoate + NAD(+) <-> H(+) + NADH(2-) + acetoacetate | intracellular | 1.1.1.30 | AB57_1967 or MetaCyc_GHQY_1964_MONOMER | -
(S)-3-hydroxy-3-methylglutaryl-CoA acetoacetate-lyase (acetyl-CoA-forming) | acetoacetate + acetyl-CoA(4-) <-> (3S)-3-hydroxy-3-methylglutaryl-CoA(5-) | intracellular | 4.1.3.4 | AB57_1547 or AB57_1597 or MetaCyc_GHQY_1556_MONOMER or MetaCyc_GHQY_1606_MONOMER | -
succinyl-CoA:acetoacetate CoA-transferase | acetoacetate + succinyl-CoA(5-) <-> acetoacetyl-CoA(4-) + succinate(2-) | intracellular | 2.8.3.5 | AB57_1962 or AB57_1963 | -
Acetyl-CoA:acetyl-CoA C-acetyltransferase | CoA + acetoacetyl-CoA(4-) <-> 2 acetyl-CoA(4-) | intracellular | 2.3.1.16, 2.3.1.9 | AB57_1582 or AB57_1960 or AB57_2383 or AB57_3346 or AB57_3356 | -
Acetyl-CoA:formate C-acetyltransferase | CoA + pyruvate <-> acetyl-CoA(4-) + formate | intracellular | 1.97.1.4, 2.3.1.54 | AB57_1928 or AB57_1929 or AB57_1930 or AB57_1931 or AB57_3124 or AB57_3436 or AB57_3776 or AB57_3777 | -
pyruvate:ferredoxin 2-oxidoreductase (CoA-acetylating) | H(+) + CO(2) + reduced ferredoxin + acetyl-CoA(4-) <-> CoA + oxidized ferredoxin + pyruvate | intracellular | 1.2.7.-, 1.2.7.1 | AB57_1928 or AB57_1929 or AB57_1930 or AB57_1931 or AB57_3124 or AB57_3436 or AB57_3776 or AB57_3777 | -
pyruvate:pyruvate acetaldehydetransferase (decarboxylating) | H(+) + 2 pyruvate <-> CO(2) + 2-acetyllactate | intracellular | 2.2.1.6, 4.1.3.18 | AB57_0624 or AB57_0625 or AB57_1033 or MetaCyc_GHQY_636_MONOMER or MetaCyc_GHQY_637_MONOMER | -
(R)-Malate:NAD+ oxidoreductase (decarboxylating) | (R)-malate(2-) + NAD(+) <-> NADH(2-) + CO(2) + pyruvate | intracellular | 1.1.1.83 | AB57_0897 | -
Glutaconyl-1-CoA carboxy-lyase | H(+) + trans-glutaconyl-CoA <-> CO(2) + crotonoyl-CoA(4-) | intracellular | 1.3.8.6, 4.1.1.70 | MetaCyc_GHQY_782_MONOMER | -
Butanoyl-CoA:oxygen 2-oxidoreductase | H(+) + crotonoyl-CoA(4-) + FADH2 <-> H(+) + butanoyl-CoA + FAD | intracellular | 1.3.3.6, 1.3.8.1, 1.3.8.7, 1.3.99.-, 1.3.99.2, 1.3.99.3 | AB57_2764 or AB57_1192 or AB57_1864 or AB57_3464 | -
Butanoyl-CoA:(acceptor) 2,3-oxidoreductase | H(+) + NADH(2-) + crotonoyl-CoA(4-) <-> butanoyl-CoA + NAD(+) | intracellular | 1.3.1.44, 1.3.8.1, 1.3.99.2 | AB57_1192 or AB57_1864 or AB57_2764 or AB57_3464 | -
butanal:NADP+ oxidoreductase (CoA-acylating) | H(+) + butanoyl-CoA + NADPH <-> butanal + CoA + NADP(+) | intracellular | 1.2.1.10, 1.2.1.57 | - | -
Butanoyl-CoA:acetate CoA-transferase | acetyl-CoA(4-) + butyrate <-> butanoyl-CoA + acetate | intracellular | 2.8.3.8 | MetaCyc_GHQY_1960_MONOMER | -
Succinate-semialdehyde:NAD+ oxidoreductase | 2 H(+) + NADH(2-) + succinate(2-) <-> 4-oxobutanoate + H2O + NAD(+) | intracellular | 1.2.1.16, 1.2.1.24 | AB57_0901 or AB57_1561 or AB57_3727 | -
(R,R)-Butane-2,3-diol:NAD+ oxidoreductase | H(+) + NADH(2-) + (R)-acetoin <-> (R,R)-butane-2,3-diol + NAD(+) | intracellular | 1.1.1.4 | AB57_1932 or AB57_1933 | -
(R)-Acetoin:NAD+ oxidoreductase | H(+) + NADH(2-) + butane-2,3-dione <-> (R)-acetoin + NAD(+) | intracellular | 1.1.1.303, 1.1.1.4, 1.1.1.5 | AB57_1932 or AB57_1933 | -
4-aminobutanoate:2-oxoglutarate aminotransferase | 4-oxobutanoate + L-glutamate <-> 4-aminobutanoate + 2-oxoglutarate | intracellular | 2.6.1.19 | AB57_3728 or MetaCyc_GHQY_3720_MONOMER | -
4-aminobutyrate transaminase (pyruvate dependent) | 4-oxobutanoate + L-alanine zwitterion <-> 4-aminobutanoate + pyruvate | intracellular | 2.6.1.-, 2.6.1.96 | AB57_3728 | -
(3R)-3-Hydroxybutanoyl-CoA hydro-lyase | H2O + crotonoyl-CoA(4-) <-> (R)-3-hydroxybutanoyl-CoA(4-) | intracellular | 1.1.1.36, 4.2.1.55 | MetaCyc_GHQY_152_MONOMER | -
Succinate:ubiquinone oxidoreductase | succinate(2-) + Ubiquinone <-> Ubiquinol + fumarate(2-) | intracellular | 1.3.5.1 | AB57_3128 or AB57_3129 or AB57_3130 or AB57_3131 | -

Genes: AB57_2764, AB57_1192, AB57_1864, AB57_3464, AB57_0387, AB57_3357, AB57_1526, AB57_1583, AB57_0148, AB57_1524, MetaCyc_GHQY_153_MONOMER, MetaCyc_GHQY_688_MONOMER, MetaCyc_GHQY_1035_MONOMER, MetaCyc_GHQY_1527_MONOMER, MetaCyc_GHQY_1815_MONOMER, MetaCyc_GHQY_2975_MONOMER, MetaCyc_GHQY_3443_MONOMER, AB57_1582, AB57_1960, AB57_2383, AB57_3346, AB57_3356, AB57_1547, AB57_1597, MetaCyc_GHQY_1556_MONOMER, MetaCyc_GHQY_1606_MONOMER, AB57_1967, MetaCyc_GHQY_1964_MONOMER, AB57_1962, AB57_1963, AB57_0901, AB57_1561, AB57_3727, MetaCyc_GHQY_919_MONOMER, MetaCyc_GHQY_1570_MONOMER, MetaCyc_GHQY_3719_MONOMER, AB57_3728, MetaCyc_GHQY_3720_MONOMER, AB57_0624, AB57_0625, AB57_1033, MetaCyc_GHQY_636_MONOMER, MetaCyc_GHQY_637_MONOMER, AB57_2581, AB57_0897, AB57_1932, AB57_1933, AB57_1928, AB57_1929, AB57_1930, AB57_1931, AB57_3124, AB57_3436, AB57_3776, AB57_3777, AB57_3128, AB57_3129, AB57_3130, AB57_3131, MetaCyc_GHQY_782_MONOMER, MetaCyc_GHQY_152_MONOMER, MetaCyc_GHQY_1960_MONOMER